Path2Models BMID000000140629: Glycerophospholipid metabolism
Organism: Nitrosomonas sp. (strain Is79A3)
20 reactions and 25 genes.
The model assigns no subsystems; reactions are grouped by the KEGG pathway of their KEGG reaction, so a group may be only a fragment of its pathway. Arrows are two-way because the pipeline did not curate directions.

- H(+) + CMP + 3-sn-phosphatidyl-L-serine ⇌ a CDP-diacylglycerol + L-serine in the intracellular. CDP-diacylglycerol:L-serine 3-phosphatidyltransferase (EC 2.7.8.8), encoded by Nit79A3_0789 or MetaCyc_GH7H_802_MONOMER.
- H(+) + diphosphate(3-) + a CDP-diacylglycerol ⇌ H(+) + a 1,2-diacylglycerol-3-phosphate + CTP(3-) in the intracellular. CTP:phosphatidate cytidyltransferase (EC 2.7.7.41), encoded by Nit79A3_3474 or MetaCyc_GH7H_3511_MONOMER.
- a 1,2-diacylglycerol-3-phosphate + CoA ⇌ 1-acyl-sn-glycerol 3-phosphate + acyl-CoA in the intracellular. acyl-CoA:1-acyl-sn-glycerol-3-phosphate 2-O-acyltransferase (EC 2.3.1.51), encoded by Nit79A3_1148 or Nit79A3_3443.
- CoA + 1-acyl-sn-glycerol 3-phosphate ⇌ acyl-CoA + sn-glycerol 3-phosphate(2-) in the intracellular. acyl-CoA:sn-glycerol-3-phosphate 1-O-acyltransferase (EC 2.3.1.15), encoded by Nit79A3_0357 or Nit79A3_3139 or MetaCyc_GH7H_361_MONOMER.
- H2O + sn-glycero-3-phosphoethanolamine zwitterion ⇌ H(+) + ethanolamine + sn-glycerol 3-phosphate(2-) in the intracellular. sn-Glycero-3-phosphoethanolamine glycerophosphohydrolase (EC 3.1.4.2, 3.1.4.46), encoded by Nit79A3_3151.
- ethanolamine + 3-sn-phosphatidyl-L-serine ⇌ sn-glycero-3-phosphoethanolamine zwitterion + L-serine in the intracellular. L-1-phosphatidylethanolamine:L-serine phosphatidyltransferase (EC 2.7.8.29), encoded by Nit79A3_0788.
- H2O + 1-acyl-sn-glycero-3-phosphoethanolamine ⇌ H(+) + sn-glycero-3-phosphoethanolamine zwitterion + fatty acid anion in the intracellular. 1-Acyl-sn-glycero-3-phosphoethanolamine aldehydohydrolase (EC 3.1.1.5), encoded by Nit79A3_1490.
- H2O + 2-acyl-sn-glycero-3-phosphoethanolamine ⇌ sn-glycero-3-phosphoethanolamine zwitterion + fatty acid anion in the intracellular. L-2-Lysophosphatidylethanolamine aldehydohydrolase (EC 3.1.1.5), encoded by Nit79A3_1490.
- H2O + 2-acylglycerophosphocholine ⇌ H(+) + L-alpha-glycerophosphocholine + fatty acid anion in the intracellular. R02744 (EC 3.1.1.5), encoded by Nit79A3_1490.
- H2O + 1-acylglycerophosphocholine ⇌ L-alpha-glycerophosphocholine + fatty acid anion in the intracellular. 1-Acyl-sn-glycero-3-phosphocholine acylhydrolase (EC 3.1.1.4, 3.1.1.5), encoded by Nit79A3_1490.
- H2O + L-alpha-glycerophosphocholine ⇌ H(+) + sn-glycerol 3-phosphate(2-) + choline in the intracellular. sn-Glycero-3-phosphocholine glycerophosphohydrolase (EC 3.1.4.2, 3.1.4.46), encoded by Nit79A3_3151.
- H(+) + NADH(2-) + glycerone phosphate ⇌ sn-glycerol 3-phosphate(2-) + NAD(+) in the intracellular. sn-Glycerol-3-phosphate:NAD+ 2-oxidoreductase (EC 1.1.1.261, 1.1.1.8, 1.1.1.94), encoded by Nit79A3_0648.
- H(+) + NADPH + glycerone phosphate ⇌ NADP(+) + sn-glycerol 3-phosphate(2-) in the intracellular. sn-Glycerol-3-phosphate:NADP+ 2-oxidoreductase (EC 1.1.1.261, 1.1.1.94), encoded by Nit79A3_0648 or MetaCyc_GH7H_659_MONOMER.
- H(+) + sn-glycerol 3-phosphate(2-) + FAD ⇌ H(+) + FADH2 + glycerone phosphate in the intracellular. sn-Glycerol-3-phosphate:(acceptor) 2-oxidoreductase (EC 1.1.5.3, 1.1.99.5), encoded by Nit79A3_3152.
- H2O + 3-(3-sn-phosphatidyl)-sn-glycerol 1-phosphate ⇌ sn-glycerol 3-phosphate(2-) + phosphate in the intracellular. Phosphatidylglycerophosphate phosphohydrolase (EC 3.1.3.27), encoded by Nit79A3_0145 or MetaCyc_GH7H_146_MONOMER.
- H(+) + CMP + 3-(3-sn-phosphatidyl)-sn-glycerol 1-phosphate ⇌ a CDP-diacylglycerol + sn-glycerol 3-phosphate(2-) in the intracellular. CDP-diacylglycerol:sn-glycerol-3-phosphate 3-phosphatidyltransferase (EC 2.7.8.5), encoded by Nit79A3_1924 or Nit79A3_2151 or MetaCyc_GH7H_2185_MONOMER.
- H(+) + CMP + a cardiolipin ⇌ a CDP-diacylglycerol + sn-glycerol 3-phosphate(2-) in the intracellular. CDP-diacylglycerol:phosphatidylglycerol 3-phosphatidyltransferase (EC 2.7.8.-, 2.7.8.5), encoded by Nit79A3_0894 or Nit79A3_2127.
- alditol + a cardiolipin ⇌ 2 sn-glycerol 3-phosphate(2-) in the intracellular. R07390 (EC 2.7.8.-), encoded by Nit79A3_0894 or Nit79A3_2127.
- H(+) + 3-sn-phosphatidyl-L-serine ⇌ CO(2) + sn-glycero-3-phosphoethanolamine zwitterion in the intracellular. Phsophatidyl-L-serine carboxy-lyase (EC 4.1.1.65), encoded by Nit79A3_0788 or MetaCyc_GH7H_801_MONOMER.
- H(+) + a 1,2-diacylglycerol-3-phosphate + ADP ⇌ ATP + 1,2-diacyl-sn-glycerol in the intracellular. ATP:1,2-diacylglycerol 3-phosphotransferase (EC 2.7.1.107), encoded by MetaCyc_GH7H_2142_MONOMER or MetaCyc_GH7H_3255_MONOMER.